153721.0 (lanl/friendlyNets): Reactions with no subsystem (part 1 of 2)
Organism: Sporocytophaga myxococcoides
250 reactions and 215 genes.

- fa6 + ATP + CoA -> AMP + fa6coa + PPi in the cytosol. FACOAL160(ISO) (EC 6.2.1.3), encoded by GAL87368.1 or GAL84865.1 or GAL84442.1 or GAL85707.1.
- Myristoyl-ACP + CoA <-> Myristoyl-CoA + ACP in the cytosol. [Acyl-carrier-protein] acetyltransferase, encoded by GAL83867.1 or GAL83171.1 or GAL84223.1.
- Octodecanoyl-ACP + CoA + H+ <-> strcoa + ACP in the cytosol. stearyl-ACP:[acyl-carrier-protein] transferase (EC 2.3.1.3), encoded by GAL83867.1 or GAL83171.1 or GAL84223.1.
- hexadecenoate + ATP + ACP -> Hexadecenoyl-ACP + PPi + AMP + 2 H+ in the cytosol. acyl-[acyl-carrier-protein] synthetase  (n-C16:1) (EC 6.2.1.20), encoded by GAL87034.1 or GAL87022.1 or GAL86578.1.
- ddca + ATP + ACP -> PPi + AMP + H+ + Dodecanoyl-ACP in the cytosol. laurate-[acyl-carrier-protein] ligase (EC 6.2.1.20), encoded by GAL87034.1 or GAL87022.1 or GAL86578.1.
- Glycerol-3-phosphate + Dodecanoyl-ACP -> 1-dodecanoyl-sn-glycerol 3-phosphate + ACP in the cytosol. glycerol-3-phosphate acyltransferase (C12:0) (EC 2.3.1.15), encoded by GAL87034.1 or GAL87022.1 or GAL86578.1.
- tetradecenoate + ATP + ACP -> PPi + AMP + 2 H+ + Tetradecenoyl-ACP in the cytosol. acyl-[acyl-carrier-protein] synthetase  (n-C14:1) (EC 6.2.1.20), encoded by GAL87034.1 or GAL87022.1 or GAL86578.1.
- Tetradecenoyl-ACP + 2 H+ + Glycerol-3-phosphate -> 1-tetradec-7-enoyl-sn-glycerol 3-phosphate + ACP in the cytosol. glycerol-3-phosphate acyltransferase (C14:1) (EC 2.3.1.15), encoded by GAL87034.1 or GAL87022.1 or GAL86578.1.
- 0.0311453 Phosphatidylglycerol dioctadecanoyl + 0.0250106 core oligosaccharide lipid A + 0.0311453 Stearoylcardiolipin (B. subtilis) + 0.00280616 Cl- + 0.00280616 Calomide + 0.00280616 Tetrahydrofolate + 0.00280616 Ubiquinone-8 + 0.00280616 Heme + 0.00280616 Fe2+ + 0.0250106 Peptidoglycan polymer (n subunits) + 0.00280616 Menaquinone 8 + 0.00280616 Riboflavin + 0.00280616 NAD + 0.00280616 Siroheme + 40.1102 ATP + 0.219088 L-Glutamate + 0.0908319 UTP + 0.00280616 FMN + 0.00280616 Spermidine + 0.00280616 CoA + 0.0311453 phosphatidylethanolamine dioctadecanoyl + 0.00280616 Sulfate + 0.427934 L-Alanine + DNA replication + 0.00280616 Mn2+ + 0.00280616 Zn2+ + 0.211073 L-Threonine + 0.00280616 10-Formyltetrahydrofolate + 0.00280616 Pyridoxal phosphate + 0.00280616 BIOT + 0.00280616 ACP + 0.246697 L-Arginine + 0.00280616 S-Adenosyl-L-methionine + 0.0157642 TTP + Protein biosynthesis + 0.135407 GTP + 0.375389 L-Leucine + 0.00280616 GSH + 0.00280616 Co2+ + 0.00280616 Cu2+ + 0.200831 L-Aspartate + 0.184355 L-Proline + 0.0841036 CTP + 0.00280616 2-Demethylmenaquinone 8 + 0.241799 L-Isoleucine + 0.219088 L-Glutamine + 0.00280616 NADP + 0.00280616 5-Methyltetrahydrofolate + 0.00280616 Ca2+ + 0.50987 Glycine + 0.154519 L-Phenylalanine + RNA transcription + 0.00280616 Putrescine + 0.0162769 dCTP + 0.200831 L-Asparagine + 0.127801 L-Methionine + 0.00280616 UDP-N-acetylglucosamine + 0.0157642 dATP + 0.352233 L-Valine + 0.0250106 Bactoprenyl diphosphate + 0.120677 L-Tyrosine + 0.0472019 L-Tryptophan + 0.0162769 dGTP + 0.00280616 fe3 + 0.0761465 L-Cysteine + 0.00280616 TPP + 0.0792636 L-Histidine + 35.5403 H2O + 0.00280616 FAD + 0.179456 L-Serine + 0.00280616 K+ + 0.285438 L-Lysine + 0.00280616 Mg -> Biomass + 0.00280616 Dimethylbenzimidazole + 0.00280616 apo-ACP + 40 ADP + 40 H+ + 0.4846 PPi + 39.9972 Phosphate + 0.0250106 Peptidoglycan polymer (n-1 subunits) + 0.00280616 Cobinamide in the cytosol. biomass, no gene assigned.
- Prenol-45n teichoic acid-glucose substituted + Peptidoglycan polymer (n-1 subunits) <-> glycerol teichoic acid (n=45), linked, glucose substituted + H+ + Undecaprenylphosphate in the cytosol. Teichoic acid (glucose substituted) export (EC 3.6.3.40), encoded by GAL83780.1.
- Prenol-45n teichoic acid + Peptidoglycan polymer (n-1 subunits) <-> glycerol teichoic acid (n=45), linked, unsubstituted + H+ + Undecaprenylphosphate in the cytosol. Teichoic acid (unsubstituted) export (EC 3.6.3.40), encoded by GAL83780.1.
- Prenol-45n teichoic acid-alanine substituted + Peptidoglycan polymer (n-1 subunits) <-> glycerol teichoic acid (n=45), linked, D-ala substituted + H+ + Undecaprenylphosphate in the cytosol. Teichoic acid (D-alanine substituted) export (EC 3.6.3.40), encoded by GAL83780.1.
- Undecaprenyl-diphospho-N-acetylmuramoyl--N-acetylglucosamine-L-ala-D-glu-meso-2-6-diaminopimeloyl-D-ala-D-ala + Peptidoglycan polymer (n-1 subunits) <-> Bactoprenyl diphosphate + Peptidoglycan polymer (n subunits) in the cytosol. Peptidoglycan subunit synthesis, encoded by GAL83696.1 or GAL86360.1 or GAL83713.1 or GAL84131.1 or GAL87450.1.
- -> DNA replication in the cytosol. DNA replication, encoded by (GAL83569.1 and GAL86971.1 and GAL84409.1 and GAL86916.1 and GAL83731.1 and GAL85014.1 and (GAL87780.1 or GAL85776.1) and GAL85123.1 and GAL83539.1 and GAL86664.1 and GAL84529.1 and GAL84984.1 and GAL83077.1 and GAL83835.1 and GAL82886.1) or GAL85135.1 or GAL83234.1.
- gly-asp-L + H2O <-> Glycine + L-Aspartate in the cytosol. aminopeptidase (EC 3.4.13.18), encoded by GAL84968.1 or GAL83364.1 or GAL83364.1 or GAL84121.1 or GAL83847.1.
- Gly-Phe + H2O <-> L-Phenylalanine + Glycine in the cytosol. Gly-Phe aminopeptidase (EC 3.4.11.2), encoded by GAL84968.1 or GAL83364.1 or GAL83364.1 or GAL84121.1 or GAL83847.1.
- L-alanylglycine + H2O <-> Glycine + L-Alanine in the cytosol. aminopeptidase (EC 3.4.13.18), encoded by GAL84968.1 or GAL83364.1 or GAL83364.1 or GAL84121.1 or GAL83847.1.
- Gly-Tyr + H2O <-> L-Tyrosine + Glycine in the cytosol. Gly-Try aminopeptidase (EC 3.4.11.2), encoded by GAL84968.1 or GAL83364.1 or GAL83364.1 or GAL84121.1 or GAL83847.1.
- Gly-Gln + H2O <-> Glycine + L-Glutamine in the cytosol. aminopeptidase (EC 3.4.13.18), encoded by GAL84968.1 or GAL83364.1 or GAL83364.1 or GAL84121.1 or GAL83847.1.
- Gly-Cys + H2O <-> Glycine + L-Cysteine in the cytosol. Gly-Cys aminopeptidase (EC 3.4.11.2), encoded by GAL84968.1 or GAL83364.1 or GAL83364.1 or GAL84121.1 or GAL83847.1.
- gly-glu-L + H2O <-> L-Glutamate + Glycine in the cytosol. methionyl aminopeptidase, encoded by GAL84968.1 or GAL83364.1 or GAL83364.1 or GAL84121.1 or GAL83847.1.
- L-Glutamate + 10-Formyltetrahydrofolate + ATP -> 10-Formyl-THF-L-glutamate + ADP + Phosphate + H+ in the cytosol. 10-Formyltetrahydrofolate:L-glutamate ligase (ADP-forming) (EC 6.3.2.12, 6.3.2.17), encoded by GAL83544.1 and GAL83544.1.
- ala-L-glu-L + H2O <-> L-Glutamate + L-Alanine in the cytosol. methionyl aminopeptidase, encoded by GAL84968.1 or GAL83364.1 or GAL83364.1 or GAL84121.1 or GAL83847.1.
- ala-L-Thr-L + H2O <-> L-Threonine + L-Alanine in the cytosol. methionyl aminopeptidase, encoded by GAL84968.1 or GAL83364.1 or GAL83364.1 or GAL84121.1 or GAL83847.1.
- Ala-Gln + H2O <-> L-Alanine + L-Glutamine in the cytosol. aminopeptidase (EC 3.4.13.18), encoded by GAL84968.1 or GAL83364.1 or GAL83364.1 or GAL84121.1 or GAL83847.1.
- ala-L-asp-L + H2O <-> L-Alanine + L-Aspartate in the cytosol. aminopeptidase (EC 3.4.13.18), encoded by GAL84968.1 or GAL83364.1 or GAL83364.1 or GAL84121.1 or GAL83847.1.
- Ala-His + H2O <-> L-Alanine + L-Histidine in the cytosol. aminopeptidase (EC 3.4.13.18), encoded by GAL84968.1 or GAL83364.1 or GAL83364.1 or GAL84121.1 or GAL83847.1.
- met-L-ala-L + H2O + H+ <-> L-Alanine + L-Methionine in the cytosol. methionyl aminopeptidase, encoded by GAL84968.1 or GAL83364.1 or GAL83364.1 or GAL84121.1 or GAL83847.1.
- Gly-Met + H2O <-> Glycine + L-Methionine in the cytosol. aminopeptidase (EC 3.4.13.18), encoded by GAL84968.1 or GAL83364.1 or GAL83364.1 or GAL84121.1 or GAL83847.1.
- Gly-Leu + H2O <-> Glycine + L-Leucine in the cytosol. Gly-Leu aminopeptidase (EC 3.4.11.2), encoded by GAL84968.1 or GAL83364.1 or GAL83364.1 or GAL84121.1 or GAL83847.1.
- gly-asn-L + H2O <-> Glycine + L-Asparagine in the cytosol. methionyl aminopeptidase, encoded by GAL84968.1 or GAL83364.1 or GAL83364.1 or GAL84121.1 or GAL83847.1.
- GTP + Sulfate + H2O + ATP -> GDP + APS + Phosphate + PPi + H+ in the cytosol. Sulfate adenyltransferase, encoded by GAL84017.1 and GAL84018.1.
- APS + trdrd -> AMP + H+ + Sulfite + trdox in the cytosol. AMP,sulfite:thioredoxin-disulfide oxidoreductase(adenosine-5'-phosphosulfate-forming) (EC 1.8.4.10), encoded by GAL85073.1.
- 3 Oxidizedferredoxin + 3 H2O + H2S <-> 3 Reducedferredoxin + 6 H+ + Sulfite in the cytosol. sulphite reductase (EC 1.8.7.1), encoded by GAL86472.1.
- Peptide-L-methionine + H2O + trdox <-> Peptide-L-methionine (R)-S-oxide + trdrd in the cytosol. peptide-methionine:thioredoxin-disulfide S-oxidoreductase (EC 1.8.4.12), encoded by GAL85337.1 or GAL83804.1 or GAL83207.1.
- H2S2O3 + trdrd + O-Acetyl-L-serine -> Acetate + Sulfite + trdox + H+ + L-Cysteine in the cytosol. O3-acetyl-L-serine:thiosulfate 2-amino-2-carboxyethyltransferase (reducing, L-cysteine-forming) (EC 2.5.1.47, 2.5.1.49), encoded by GAL85289.1.
- H2O2 + trdrd -> 2 H2O + trdox in the cytosol. hydrogen peroxide reductase (thioredoxin) (EC 1.11.1.-), encoded by GAL87144.1 or GAL83390.1.
- Succinylbenzoyl-CoA -> CoA + 1-4-Dihydroxy-2-naphthoate in the cytosol. O-Succinylbenzoyl-CoA 1,4-dihydroxy-2-naphthoate-lyase (EC 4.1.3.36), encoded by GAL87276.1.
- 1-tetradecanoyl-sn-glycerol 3-phosphate + H+ + Myristoyl-ACP -> 1,2-ditetradecanoyl-sn-glycerol 3-phosphate + ACP in the cytosol. 1-tetradecanoyl-sn-glycerol 3-phosphate O-acyltransferase (n-C14:0) (EC 2.3.1.51), encoded by GAL84397.1.
- CTP + 1,2-ditetradecanoyl-sn-glycerol 3-phosphate -> PPi + H+ + CDP-1,2-ditetradecanoylglycerol in the cytosol. CDP-diacylglycerol synthetase (n-C14:0) (EC 2.7.7.41), encoded by GAL87319.1.
- CDP-1,2-ditetradecanoylglycerol + L-Serine -> phosphatidylserine ditetradecanoyl + CMP + 2 H+ in the cytosol. Phosphatidylserine syntase (n-C14:0) (EC 2.7.8.8), encoded by GAL87620.1.
- 2 H+ + phosphatidylserine ditetradecanoyl -> phosphatidylethanolamine ditetradecanoyl + CO2 in the cytosol. Phosphatidylserine decarboxylase (n-C14:0) (EC 4.1.1.65), encoded by GAL87317.1.
- LACT + H2O <-> Galactose + D-Glucose in the cytosol. Lactose galactohydrolase (EC 3.2.1.108, 3.2.1.23), encoded by GAL84619.1.
- S-Adenosyl-L-methionine + Tetrahydropteroyltri-L-glutamate -> S-Adenosyl-homocysteine + 5-Methyltetrahydropteroyltri-L-glutamate + H+ in the cytosol. Methyltransferase (EC 2.1.1.-), encoded by GAL85597.1.
- trans-Aconitate + S-Adenosyl-L-methionine <-> (E)-3-(Methoxycarbonyl)pent-2-enedioate + S-Adenosyl-homocysteine in the cytosol. S-adenosyl-L-methionine:(E)-prop-1-ene-1,2,3-tricarboxylate 2'-O-methyltransferase (EC 2.1.1.144), encoded by GAL84356.1.
- 1,2-Diacyl-sn-glycerol ditetradec-7-enoyl + ATP -> 1,2-ditetradec-7-enoyl-sn-glycerol 3-phosphate + ADP in the cytosol. diacylglycerol kinase (n-C14:1) (EC 2.7.1.107), encoded by GAL82976.1.
- CTP + 1,2-ditetradec-7-enoyl-sn-glycerol 3-phosphate -> CDP-1,2-ditetradec-7-enoylglycerol + PPi + H+ in the cytosol. CDP-diacylglycerol synthetase (n-C14:1) (EC 2.7.7.41), encoded by GAL87319.1.
- L-Serine + CDP-1,2-ditetradec-7-enoylglycerol -> CMP + 2 H+ + phosphatidylserine ditetradec-7-enoyl in the cytosol. Phosphatidylserine syntase (n-C14:1) (EC 2.7.8.8), encoded by GAL87620.1.
- phosphatidylserine ditetradec-7-enoyl + 2 H+ -> phosphatidylethanolamine ditetradec-7-enoyl + CO2 in the cytosol. Phosphatidylserine decarboxylase (n-C14:1) (EC 4.1.1.65), encoded by GAL87317.1.
- 1,2-Dianteisoheptadecanoyl-sn-glycerol + ATP <-> 1,2-dianteisoheptadecanoyl-sn-glycerol 3-phosphate + ADP in the cytosol. anteisoheptadecanoyl-Diacylglycerol kinase (EC 2.7.1.107), encoded by GAL82976.1.
- CTP + 1,2-dianteisoheptadecanoyl-sn-glycerol 3-phosphate -> PPi + H+ + CDP-1,2-dianteisoheptadecanoylglycerol in the cytosol. anteisoheptadecanoyl-phosphatidate cytidylyltransferase (EC 2.7.7.41), encoded by GAL87319.1.
- CDP-1,2-dianteisoheptadecanoylglycerol + L-Serine -> Dianteisoheptadecanoylphosphatidylserine + CMP + 2 H+ in the cytosol. anteisoheptadecanoyl-CDPdiacylglycerol-serine O-phosphatidyltransferase (EC 2.7.8.8), encoded by GAL87620.1.
- 2 H+ + Dianteisoheptadecanoylphosphatidylserine -> Dianteisoheptadecanoylphosphatidylethanolamine + CO2 in the cytosol. anteisoheptadecanoyl-phosphatidylserine decarboxylase (EC 4.1.1.65), encoded by GAL87317.1.
- 6-methyl-trans-oct-2-enoyl-ACP + NADH + H+ -> 6-methyl-octanoyl-ACP + NAD in the cytosol. 6-methyl-trans-oct-2-enoyl-ACP:NAD+ oxidoreductase (A-specific) (EC 1.3.1.0), encoded by GAL86965.1.
- Glycerophosphoglycerol + H2O -> Glycerol + H+ + Glycerol-3-phosphate in the cytosol. Glycerophosphodiester phosphodiesterase (Glycerophosphoglycerol) (EC 3.1.4.46), encoded by GAL84079.1 or GAL84621.1.
- Glycerol-3-phosphate + Menaquinone 8 -> Glycerone-phosphate + Menaquinol 8 in the cytosol. glycerol-3-phosphate dehydrogenase (menaquinone-8) (EC 1.1.99.5), encoded by GAL84589.1.
- H2O + Glycerone-phosphate -> Glycerone + Phosphate in the cytosol. Glycerone phosphate phosphohydrolase (alkaline optimum) (EC 3.1.3.1, 3.1.3.2), encoded by GAL86192.1 or GAL86724.1.
- Glycerophosphoserine + H2O <-> L-Serine + H+ + Glycerol-3-phosphate in the cytosol. Glycerophosphodiester phosphodiesterase (Glycerophosphoserine) (EC 3.1.4.46), encoded by GAL84079.1 or GAL84621.1.
- CDP-1,2-diisohexadecanoylglycerol + L-Serine -> Diisohexadecanoylphosphatidylserine + CMP + 2 H+ in the cytosol. isohexadecanoyl-CDPdiacylglycerol-serine O-phosphatidyltransferase (EC 2.7.8.8), encoded by GAL87620.1.
- 2 H+ + Diisohexadecanoylphosphatidylserine -> Diisohexadecanoylphosphatidylethanolamine + CO2 in the cytosol. isohexadecanoyl-phosphatidylserine decarboxylase (EC 4.1.1.65), encoded by GAL87317.1.
- CDP-1,2-diisotetradecanoylglycerol + L-Serine -> Diisotetradecanoylphosphatidylserine + CMP + 2 H+ in the cytosol. isotetradecanoyl-CDPdiacylglycerol-serine O-phosphatidyltransferase (EC 2.7.8.8), encoded by GAL87620.1.
- 2 H+ + Diisotetradecanoylphosphatidylserine -> Diisotetradecanoylphosphatidylethanolamine + CO2 in the cytosol. isotetradecanoyl-phosphatidylserine decarboxylase (EC 4.1.1.65), encoded by GAL87317.1.
- Homocysteine + L-Serine <-> Cystathionine + H2O in the cytosol. L-Serine hydro-lyase (adding homocysteine) (EC 4.2.1.22), encoded by GAL83964.1.
- CDP-1,2-dihexadec-9-enoylglycerol + L-Serine -> phosphatidylserine dihexadec-9-enoyl + CMP + 2 H+ in the cytosol. Phosphatidylserine syntase (n-C16:1) (EC 2.7.8.8), encoded by GAL87620.1.
- 2 H+ + phosphatidylserine dihexadec-9-enoyl -> phosphatidylethanolamine dihexadec-9enoyl + CO2 in the cytosol. Phosphatidylserine decarboxylase (n-C16:1) (EC 4.1.1.65), encoded by GAL87317.1.
- CDP-1,2-dianteisopentadecanoylglycerol + L-Serine -> Dianteisopentadecanoylphosphatidylserine + CMP + 2 H+ in the cytosol. anteisopentadecanoyl-CDPdiacylglycerol-serine O-phosphatidyltransferase (EC 2.7.8.8), encoded by GAL87620.1.
- 2 H+ + Dianteisopentadecanoylphosphatidylserine -> Dianteisopentadecanoylphosphatidylethanolamine + CO2 in the cytosol. anteisopentadecanoyl-phosphatidylserine decarboxylase (EC 4.1.1.65), encoded by GAL87317.1.
- L-Serine + CDP-1,2-dioctadecanoylglycerol -> CMP + 2 H+ + phosphatidylserine dioctadecanoyl in the cytosol. Phosphatidylserine syntase (n-C18:0) (EC 2.7.8.8), encoded by GAL87620.1.
- phosphatidylserine dioctadecanoyl + 2 H+ -> phosphatidylethanolamine dioctadecanoyl + CO2 in the cytosol. Phosphatidylserine decarboxylase (n-C18:0) (EC 4.1.1.65), encoded by GAL87317.1.
- L-Serine + CDP-1,2-didodecanoylglycerol -> CMP + 2 H+ + phosphatidylserine didodecanoyl in the cytosol. Phosphatidylserine syntase (n-C12:0) (EC 2.7.8.8), encoded by GAL87620.1.
- phosphatidylserine didodecanoyl + 2 H+ -> phosphatidylethanolamine didodecanoyl + CO2 in the cytosol. Phosphatidylserine decarboxylase (n-C12:0) (EC 4.1.1.65), encoded by GAL87317.1.
- CDP-1,2-diisopentadecanoylglycerol + L-Serine -> CMP + 2 H+ + Diisopentadecanoylphosphatidylserine in the cytosol. isopentadecanoyl-CDPdiacylglycerol-serine O-phosphatidyltransferase (EC 2.7.8.8), encoded by GAL87620.1.
- Diisopentadecanoylphosphatidylserine + 2 H+ -> Diisopentadecanoylphosphatidylethanolamine + CO2 in the cytosol. isopentadecanoyl-phosphatidylserine decarboxylase (EC 4.1.1.65), encoded by GAL87317.1.
- CDP-1,2-diisoheptadecanoylglycerol + L-Serine -> Diisoheptadecanoylphosphatidylserine + CMP + 2 H+ in the cytosol. isoheptadecanoyl-CDPdiacylglycerol-serine O-phosphatidyltransferase (EC 2.7.8.8), encoded by GAL87620.1.
- 2 H+ + Diisoheptadecanoylphosphatidylserine -> Diisoheptadecanoylphosphatidylethanolamine + CO2 in the cytosol. isoheptadecanoyl-phosphatidylserine decarboxylase (EC 4.1.1.65), encoded by GAL87317.1.
- L-Serine + CDP-1,2-dioctadec-11-enoylglycerol -> phosphatidylserine dioctadec-11-enoyl + CMP + 2 H+ in the cytosol. Phosphatidylserine syntase (n-C18:1) (EC 2.7.8.8), encoded by GAL87620.1.
- 2 H+ + phosphatidylserine dioctadec-11-enoyl -> phosphatidylethanolamine dioctadec-11-enoyl + CO2 in the cytosol. Phosphatidylserine decarboxylase (n-C18:1) (EC 4.1.1.65), encoded by GAL87317.1.
- L-Serine + CDP-1,2-dihexadecanoylglycerol -> CMP + 2 H+ + phosphatidylserine dihexadecanoyl in the cytosol. Phosphatidylserine syntase (n-C16:0) (EC 2.7.8.8), encoded by GAL87620.1.
- phosphatidylserine dihexadecanoyl + 2 H+ -> phosphatidylethanolamine dihexadecanoyl + CO2 in the cytosol. Phosphatidylserine decarboxylase (n-C16:0) (EC 4.1.1.65), encoded by GAL87317.1.
- Palmitoyl-ACP + 2 H+ + Glycerol-3-phosphate -> 1-hexadecanoyl-sn-glycerol 3-phosphate + ACP in the cytosol. glycerol-3-phosphate acyltransferase (C16:0) (EC 2.3.1.15), encoded by GAL87034.1 or GAL87022.1 or GAL86578.1.
- Glycerol-3-phosphate + CDP-1,2-dioctadecanoylglycerol -> CMP + Phosphatidylglycerophosphate dioctadecanoyl in the cytosol. Phosphatidylglycerol synthase (n-C18:0) (EC 2.7.8.5), no gene assigned.
- Phosphatidylglycerophosphate dioctadecanoyl + H2O -> Phosphate + H+ + Phosphatidylglycerol dioctadecanoyl in the cytosol. phosphatidylglycerol phosphate phosphatase (n-C18:0) (EC 3.1.3.27), no gene assigned.
- 2 Phosphatidylglycerol dioctadecanoyl -> Glycerol + Stearoylcardiolipin (B. subtilis) in the cytosol. stearoyl-cardiolipin synthase, no gene assigned.
- Menaquinone 8 + NADH + H+ -> Menaquinol 8 + NAD in the cytosol. NADH dehydrogenase (menaquinone-8 & 0 protons) (EC 1.6.5.3), encoded by GAL84364.1 or GAL83688.1.
- 12-methyl-trans-tetra-dec-2-enoyl-ACP + NADH + H+ -> 12-methyl-tetra-decanoyl-ACP + NAD in the cytosol. 12-methyl-trans-tetra-dec-2-enoyl-ACP:NAD+ oxidoreductase (A-specific) (EC 1.3.1.0), encoded by GAL86965.1.
- S-Dihydroorotate + Menaquinone 8 -> Orotate + Menaquinol 8 in the cytosol. dihydroorotic acid (menaquinone-8) (EC 1.3.3.1), encoded by GAL83038.1.
- 13-methyl-3-oxo-tetra-decanoyl-ACP + NADPH + H+ <-> 13-methyl-3-hydroxy-tetra-decanoyl-ACP + NADP in the cytosol. 13-methyl-3-oxo-tetra-decanoyl-ACP:NADP+ oxidoreductase (EC 1.1.1.0), encoded by GAL85199.1.
- UTP + Pyruvate -> UDP + Phosphoenolpyruvate + H+ in the cytosol. UTP:pyruvate 2-O-phosphotransferase (EC 2.7.1.40), encoded by GAL86580.1.
- Selenomethionine + H2O + ATP -> Se-Adenosylselenomethionine + Phosphate + PPi + H+ in the cytosol. ATP:L-selenomethione S-adenosyltransferase (EC 2.5.1.6), encoded by GAL87614.1.
- 8-methyl-3-oxo-nonanoyl-ACP + NADPH + H+ <-> 8-methyl-3-hydroxy-nonanoyl-ACP + NADP in the cytosol. 8-methyl-3-oxo-nonanoyl-ACP:NADP+ oxidoreductase (EC 1.1.1.0), encoded by GAL85199.1.
- TTP + NAD -> dTDP + NADP + H+ in the cytosol. NAD kinase (dTTP) (EC 2.7.1.23), encoded by GAL87604.1.
- Palmitoyllipoteichoic acid (n=24), linked, unsubstituted + 24 UDP-N-acetylglucosamine <-> Palmitoyllipoteichoic acid (n=24), linked, N-acetyl-D-glucosamine + 24 UDP in the cytosol. palmitoyl-lipoteichoic acid synthesis (n=24), linked, N-acetylglucosamine substituted (EC 2.7.8.-), encoded by GAL83704.1.
- gly-pro-L + H2O -> L-Proline + Glycine in the cytosol. methionyl aminopeptidase, encoded by GAL84968.1 or GAL83364.1 or GAL83364.1 or GAL84121.1 or GAL83847.1.
- fa4 + ATP + CoA -> fa4coa + PPi + AMP in the cytosol. FACOAL150(anteiso) (EC 6.2.1.3), encoded by GAL87368.1 or GAL84865.1 or GAL84442.1 or GAL85707.1.
- 1,2-Diisopentadecanoyl-sn-glycerol + ATP <-> 1,2-diisopentadecanoyl-sn-glycerol 3-phosphate + ADP in the cytosol. isopentadecanoyl-Diacylglycerol kinase (EC 2.7.1.107), encoded by GAL82976.1.
- CTP + 1,2-diisopentadecanoyl-sn-glycerol 3-phosphate -> PPi + H+ + CDP-1,2-diisopentadecanoylglycerol in the cytosol. isopentadecanoyl-phosphatidate cytidylyltransferase (EC 2.7.7.41), encoded by GAL87319.1.
- Anteisopentadecanoyllipoteichoic acid (n=24), linked, unsubstituted + 24 UDP-N-acetylglucosamine <-> Anteisopentadecanoyllipoteichoic acid (n=24), linked, N-acetyl-D-glucosamine + 24 UDP in the cytosol. anteisopentadecanoyl-lipoteichoic acid synthesis (n=24), linked, N-acetylglucosamine substituted (EC 2.7.8.-), encoded by GAL83704.1.
- 8-methyl-trans-dec-2-enoyl-ACP + NADH + H+ -> 8-methyl-decanoyl-ACP + NAD in the cytosol. 8-methyl-trans-dec-2-enoyl-ACP:NAD+ oxidoreductase (A-specific) (EC 1.3.1.0), encoded by GAL86965.1.
- 1,2-Diacyl-sn-glycerol dioctadec-11-enoyl + ATP <-> 1,2-dioctadec-11-enoyl-sn-glycerol 3-phosphate + ADP in the cytosol. diacylglycerol kinase (n-C18:1) (EC 2.7.1.107), encoded by GAL82976.1.
- CTP + 1,2-dioctadec-11-enoyl-sn-glycerol 3-phosphate -> CDP-1,2-dioctadec-11-enoylglycerol + PPi + H+ in the cytosol. CDP-diacylglycerol synthetase (n-C18:1) (EC 2.7.7.41), encoded by GAL87319.1.
- 1,2-Diacyl-sn-glycerol dihexadecanoyl + ATP -> 1,2-dihexadecanoyl-sn-glycerol 3-phosphate + ADP in the cytosol. diacylglycerol kinase (n-C16:0) (EC 2.7.1.107), encoded by GAL82976.1.
- CTP + 1,2-dihexadecanoyl-sn-glycerol 3-phosphate -> CDP-1,2-dihexadecanoylglycerol + PPi + H+ in the cytosol. CDP-diacylglycerol synthetase (n-C16:0) (EC 2.7.7.41), encoded by GAL87319.1.
- 14-methyl-trans-pentadec-2-enoyl-ACP + NADH + H+ -> 14-methyl-pentadecanoyl-ACP + NAD in the cytosol. 14-methyl-trans-pentadec-2-enoyl-ACP:NAD+ oxidoreductase (A-specific) (EC 1.3.1.0), encoded by GAL86965.1.
- 4-methyl-3-oxo-pentanoyl-ACP + NADPH + H+ <-> 4-methyl-3-hydroxy-pentanoyl-ACP + NADP in the cytosol. 4-methyl-3-oxo-pentanoyl-ACP:NADP+ oxidoreductase (EC 1.1.1.0), encoded by GAL85199.1.
- 13-methyl-trans-tetra-dec-2-enoyl-ACP + NADH + H+ -> 13-methyl-tetra-decanoyl-ACP + NAD in the cytosol. 13-methyl-trans-tetra-dec-2-enoyl-ACP:NAD+ oxidoreductase (A-specific) (EC 1.3.1.0), encoded by GAL86965.1.
- 10-methyl-3-oxo-undecanoyl-ACP + NADPH + H+ <-> 10-methyl-3-hydroxy-undecanoyl-ACP + NADP in the cytosol. 10-methyl-3-oxo-undecanoyl-ACP:NADP+ oxidoreductase (EC 1.1.1.0), encoded by GAL85199.1.
- 5-methyl-3-oxo-hexanoyl-ACP + NADPH + H+ <-> NADP + 5-methyl-3-hydroxy-hexanoyl-ACP in the cytosol. 5-methyl-3-oxo-hexanoyl-ACP:NADP+ oxidoreductase (EC 1.1.1.0), encoded by GAL85199.1.
- 5-methyl-3-hydroxy-hexanoyl-ACP <-> 5-methyl-trans-hex-2-enoyl-ACP + H2O in the cytosol. 5-methyl-3-hydroxy-hexanoyl-ACP hydro-lyase (EC 4.2.1.0), encoded by GAL86561.1.
- NADH + H+ + 5-methyl-trans-hex-2-enoyl-ACP -> 5-methyl-hexanoyl-ACP + NAD in the cytosol. 5-methyl-trans-hex-2-enoyl-ACP:NAD+ oxidoreductase (A-specific) (EC 1.3.1.0), encoded by GAL86965.1.
- 10-methyl-trans-undec-2-enoyl-ACP + NADH + H+ -> 10-methyl-undecanoyl-ACP + NAD in the cytosol. 10-methyl-trans-undec-2-enoyl-ACP:NAD+ oxidoreductase (A-specific) (EC 1.3.1.0), encoded by GAL86965.1.
- 6-methyl-trans-hept-2-enoyl-ACP + NADH + H+ -> 6-methyl-heptanoyl-ACP + NAD in the cytosol. 6-methyl-trans-hept-2-enoyl-ACP:NAD+ oxidoreductase (A-specific) (EC 1.3.1.0), encoded by GAL86965.1.
- H+ + dATP + GMP <-> GDP + dADP in the cytosol. guanylate kinase (GMP:dATP), encoded by GAL86928.1.
- -> RNA transcription in the cytosol. RNA transcription, encoded by (GAL86941.1 or GAL86942.1) and GAL84898.1 and GAL86576.1 and (GAL82892.1 or GAL85410.1 or GAL83132.1) and GAL84126.1 and (GAL86941.1 or GAL86942.1) and GAL87592.1 and GAL84024.1.
- (R)-3-hydroxy-cis-dodec-5-enoyl-[acyl-carrier protein] <-> trans-3-cis-5-dodecenoyl-[acyl-carrier protein] + H2O in the cytosol. 3-hydroxyacyl-[acyl-carrier-protein] dehydratase (n-C12:1) (EC 4.2.1.61), encoded by GAL86561.1.
- two linked disacharide pentapeptide and tetrapeptide murein units (uncrosslinked, middle of chain) + H2O <-> D-Alanine + two linked disacharide tetrapeptide murein units (uncrosslinked, middle of chain) in the cytosol. murein D,D-carboxypeptidase (murein5p4p) (periplasm) (EC 3.4.16.4), encoded by GAL83497.1 or GAL86349.1.
- UDP-N-acetylmuramoyl-L-alanyl-D-gamma-glutamyl-meso-2,6-diaminopimelate-D-alanine + H2O <-> UDP-N-acetylmuramoyl-L-alanyl-D-gamma-glutamyl-meso-2-6-diaminopimelate + D-Alanine in the cytosol. UDP-N-acetylmuramoyl-L-alanyl-D-gamma-glutamyl-meso-2,6-diaminopimelate-D-alanine L,D-carboxypeptidase, encoded by GAL87597.1.
- two disacharide linked murein units, pentapeptide crosslinked tetrapeptide (A2pm->D-ala) (middle of chain) + H2O <-> D-Alanine + two disacharide linked murein units, tetrapeptide corsslinked tetrapeptide (A2pm->D-ala) (middle of chain) in the cytosol. murein D,D-carboxypeptidase (murein5px4p) (periplasm) (EC 3.4.16.4), encoded by GAL83497.1 or GAL86349.1.
- two disacharide linked murein units, tetrapeptide corsslinked tetrapeptide (A2pm->D-ala) (middle of chain) + H2O <-> two linked disacharide tetrapeptide murein units (uncrosslinked, middle of chain) in the cytosol. murein D,D-endopeptidase (murein4px4p) (periplasm), encoded by GAL83497.1 or GAL86349.1.
- 4 Cytochrome c2+ + O2 + 4 H+ -> 4 Cytochrome c3+ + 2 H2O in the cytosol. Ferrocytochrome-c:oxygen oxidoreductase (EC 1.7.2.1, 1.9.3.1), encoded by GAL87516.1 or GAL85039.1 or GAL87513.1 or GAL87512.1 or GAL87517.1 or GAL85040.1.